One subsystem of myb71 (jotech/gapseq), a genome-scale metabolic model of an organism or community that the file does not name: 20 reactions and 23 genes.

1. (S)-malate:NAD+ oxidoreductase, EC 1.1.1.37
   NAD + L-Malate <=> H+ + NADH + Oxaloacetate  (cytosol)
   Genes: MYb71_1_2500
   KEGG R00342; MetaNetX MNXR101439

2. L-Aspartate:2-oxoglutarate aminotransferase, EC 2.6.1.1, 2.6.1.57, 2.6.1.27
   2-Oxoglutarate + L-Aspartate <=> L-Glutamate + Oxaloacetate  (cytosol)
   Genes: MYb71_1_1817 or MYb71_1_2436 or MYb71_2_1224 or MYb71_2_1397 or MYb71_2_759 or MYb71_3_143 or MYb71_3_69
   KEGG R00355; MetaNetX MNXR96079

3. L-Phenylalanine:2-oxoglutarate aminotransferase, EC 2.6.1.1, 2.6.1.57, 2.6.1.27
   2-Oxoglutarate + L-Phenylalanine <=> L-Glutamate + Phenylpyruvate  (cytosol)
   Genes: MYb71_1_1817 or MYb71_1_2436 or MYb71_2_1224 or MYb71_2_1397 or MYb71_2_759 or MYb71_3_143 or MYb71_3_69
   MetaNetX MNXR102631

4. L-Tyrosine:2-oxoglutarate aminotransferase, EC 2.6.1.1, 2.6.1.57, 2.6.1.27
   2-Oxoglutarate + L-Tyrosine <=> L-Glutamate + p-hydroxyphenylpyruvate  (cytosol)
   Genes: MYb71_1_1817 or MYb71_1_2436 or MYb71_2_1224 or MYb71_2_1397 or MYb71_2_759 or MYb71_3_143 or MYb71_3_69
   KEGG R00734; MetaNetX MNXR105000

5. L-Cysteine:2-oxoglutarate aminotransferase, EC 2.6.1.1, 2.6.1.57, 2.6.1.27
   2-Oxoglutarate + L-Cysteine <=> L-Glutamate + Mercaptopyruvate  (cytosol)
   Genes: MYb71_1_1817 or MYb71_1_2436 or MYb71_2_1224 or MYb71_2_1397 or MYb71_2_2145 or MYb71_2_759 or MYb71_3_143 or MYb71_3_69
   KEGG R00895, R00896; MetaNetX MNXR96990

6. L-Cysteate:2-oxoglutarate aminotransferase, EC 2.6.1.1, 2.6.1.57, 2.6.1.27
   2-Oxoglutarate + L-Cysteate <=> L-Glutamate + 3-Sulfopyruvate  (cytosol)
   Genes: MYb71_1_1817 or MYb71_1_2436 or MYb71_2_1224 or MYb71_2_1397 or MYb71_2_759 or MYb71_3_143 or MYb71_3_69
   KEGG R02433; MetaNetX MNXR95161

7. 3-Sulfino-L-alanine:2-oxoglutarate aminotransferase, EC 2.6.1.1, 2.6.1.57, 2.6.1.27
   2-Oxoglutarate + 3-Sulfinoalanine <=> L-Glutamate + 3-Sulfinopyruvate  (cytosol)
   Genes: MYb71_1_1817 or MYb71_1_2436 or MYb71_2_1224 or MYb71_2_1397 or MYb71_2_759 or MYb71_3_143 or MYb71_3_69
   KEGG R02619; MetaNetX MNXR107620

8. L-erythro-4-Hydroxyglutamate:2-oxoglutarate aminotransferase, EC 2.6.1.1, 2.6.1.57, 2.6.1.27
   2-Oxoglutarate + (2S,4R)-2-amino-4-hydroxypentanedioate <=> L-Glutamate + (2R)-2-hydroxy-4-oxopentanedioate  (cytosol)
   Genes: MYb71_1_1817 or MYb71_1_2436 or MYb71_2_1224 or MYb71_2_1397 or MYb71_2_759 or MYb71_3_143 or MYb71_3_69

9. (S)-malate hydro-lyase (fumarate-forming), EC 4.2.1.2
   L-Malate <=> H2O + Fumarate  (cytosol)
   Genes: MYb71_1_1167 or MYb71_2_1716
   KEGG R01082; MetaNetX MNXR99705

10. fumarate reductase, EC 1.3.5.1
   Fumarate + Menaquinol 8 => Succinate + Menaquinone 8  (cytosol)
   Genes: MYb71_1_2477

11. Succinate:CoA ligase (ADP-forming), EC 6.2.1.5
   ATP + CoA + Succinate <=> Phosphate + ADP + Succinyl-CoA  (cytosol)
   Genes: (MYb71_1_2498 or MYb71_2_1082) and (MYb71_1_2499 or MYb71_2_1083)
   KEGG R00405; MetaNetX MNXR104635

12. fumarate reductase complex (i.e. FRD, involved in anaerobic respiration, repressed in aerobic respiration), EC 1.3.5.1
   Succinate + Ubiquinone-8 => Fumarate + Ubiquinol-8  (cytosol)
   Genes: MYb71_1_2477

13. fumarate reductase, EC 1.3.5.1
   Fumarate + 2-Demethylmenaquinol 8 => Succinate + 2-Demethylmenaquinone 8  (cytosol)
   Genes: MYb71_1_2477

14. Succinic dehydrogenase, EC 1.3.5.1
   Succinate + Ubiquinone-6 => Fumarate + Ubiquinol-6  (cytosol)
   Genes: MYb71_1_2477

15. fumarate reductase, EC 1.3.5.1
   Fumarate + Menaquinol6 => Succinate + Menaquinone6  (cytosol)
   Genes: MYb71_1_2477

16. succinate dehydrogenase (menaquinol 7:0 proton), EC 1.3.5.1
   Fumarate [cytosol] + mql7 [extracellular space] <=> Succinate [cytosol] + Menaquinone 7 [extracellular space]
   Genes: MYb71_1_2477

17. succinate dehydrogenase (methylmenaquinol 7: 0proton), EC 1.3.5.1
   Fumarate [cytosol] + methymenaquinol 7 [extracellular space] => Succinate [cytosol] + methylmenaquinone 7 [extracellular space]
   Genes: MYb71_1_2477

18. Itaconate:CoA ligase (ADP-forming), EC 6.2.1.5
   H+ + ATP + CoA + Itaconate <=> Phosphate + ADP + Itaconyl-CoA  (cytosol)
   Genes: (MYb71_1_2498 or MYb71_2_1082) and (MYb71_1_2499 or MYb71_2_1083)
   KEGG R02404; MetaNetX MNXR100884

19. 3-(3,5-Diiodo-4-hydroxyphenyl)lactate:NAD+ oxidoreductase, EC 1.1.1.37
   NAD + 3-(3,5-Diiodo-4-hydroxyphenyl)lactate <=> H+ + NADH + 3,5-Diiodo-4-hydroxyphenylpyruvate  (cytosol)
   Genes: MYb71_1_2500
   KEGG R03431; MetaNetX MNXR108165

20. 2-Oxoglutarate dehydrogenase complex, EC 1.2.4.2
   NAD + 2-Oxoglutarate + CoA => CO2 + NADH + Succinyl-CoA  (cytosol)
   Genes: MYb71_1_1424 or MYb71_1_1454 or MYb71_1_2492 or MYb71_1_2496 or MYb71_1_2497 or MYb71_2_1325 or MYb71_2_364
   KEGG R08549; MetaNetX MNXR95655

Subsystem: TCA cycle VIII (Chlamydia)